# Cardiolipin Biosynthesis CL(i-12:0/a-21:0/18:2(9Z,11Z)/i-20:0) (SMP0050428, PW051336)

Organism: Homo sapiens
Category: Disease

## Reactions
1. NADH + Dihydroxyacetone phosphate + Hydrogen Ion => NAD + Glycerol 3-phosphate; catalysed by Glycerol-3-phosphate dehydrogenase [NAD(+)], cytoplasmic (GPD1)
2. Isododecanoyl-CoA + Glycerol 3-phosphate => Coenzyme A + LPA(i-12:0/0:0); catalysed by Glycerol-3-phosphate acyltransferase 1, mitochondrial (GPAM)
3. LPA(i-12:0/0:0) + Anteisoheneicosanoyl-CoA => Coenzyme A + PA(i-12:0/a-21:0); catalysed by 1-acyl-sn-glycerol-3-phosphate acyltransferase epsilon (AGPAT5)
4. Cytidine triphosphate + PA(i-12:0/a-21:0) => CDP-DG(i-12:0/a-21:0) + Pyrophosphate; catalysed by Phosphatidate cytidylyltransferase 2 (CDS2); EC 2.7.7.41
5. CDP-DG(i-12:0/a-21:0) + Glycerol 3-phosphate => Cytidine monophosphate + PGP(i-12:0/a-21:0); catalysed by CDP-diacylglycerol--glycerol-3-phosphate 3-phosphatidyltransferase, mitochondrial (PGS1); EC 2.7.8.5
6. Water + PGP(i-12:0/a-21:0) => Phosphate + PG(i-12:0/a-21:0); catalysed by Phosphatidylglycerophosphatase and protein-tyrosine phosphatase 1 (PTPMT1)
7. PG(i-12:0/a-21:0) + CDP-DG(18:2(9Z,11Z)/i-20:0) => Cytidine monophosphate + CL(i-12:0/a-21:0/18:2(9Z,11Z)/i-20:0); catalysed by Cardiolipin synthase (CRLS1)

## Linked pathways
Glycolysis via Dihydroxyacetone phosphate

## Proteins
Phosphatidate cytidylyltransferase 2 (CDS2, O95674); Cardiolipin synthase (CRLS1, Q9UJA2); CDP-diacylglycerol--glycerol-3-phosphate 3-phosphatidyltransferase, mitochondrial (PGS1, Q32NB8); Glycerol-3-phosphate acyltransferase 1, mitochondrial (GPAM, Q9HCL2); Glycerol-3-phosphate dehydrogenase [NAD(+)], cytoplasmic (GPD1, P21695); Phosphatidylglycerophosphatase and protein-tyrosine phosphatase 1 (PTPMT1, Q8WUK0); 1-acyl-sn-glycerol-3-phosphate acyltransferase epsilon (AGPAT5, Q9NUQ2)

## Metabolites
Anteisoheneicosanoyl-CoA; CDP-DG(18:2(9Z,11Z)/i-20:0); CDP-DG(i-12:0/a-21:0); CL(i-12:0/a-21:0/18:2(9Z,11Z)/i-20:0); Coenzyme A; Cytidine monophosphate; Cytidine triphosphate; Dihydroxyacetone phosphate; Glycerol 3-phosphate; Hydrogen Ion; Isododecanoyl-CoA; LPA(i-12:0/0:0); NAD; NADH; PA(i-12:0/a-21:0); PG(i-12:0/a-21:0); PGP(i-12:0/a-21:0); Phosphate; Pyrophosphate; Water

## Description
Cardiolipin (CL) is an important component of the inner mitochondrial membrane where it constitutes about 20% of the total lipid composition. It is essential for the optimal function of numerous enzymes that are involved in mitochondrial energy metabolism. (Wikipedia) Cardiolipin biosynthesis occurs mainly in the mitochondria, but there also exists an alternative synthesis route for CDP-diacylglycerol that takes place in the endoplasmic reticulum. This second route may supplement this pathway. All membrane-localized enzymes are coloured dark green in the image. First, dihydroxyacetone phosphate (or glycerone phosphate) from glycolysis is used by the cytosolic enzyme glycerol-3-phosphate dehydrogenase [NAD(+)] to synthesize sn-glycerol 3-phosphate. Second, the mitochondrial outer membrane enzyme glycerol-3-phosphate acyltransferase esterifies an acyl-group to the sn-1 position of sn-glycerol 3-phosphate to form 1-acyl-sn-glycerol 3-phosphate (lysophosphatidic acid or LPA). Third, the enzyme 1-acyl-sn-glycerol-3-phosphate acyltransferase converts LPA into phosphatidic acid (PA or 1,2-diacyl-sn-glycerol 3-phosphate) by esterifying an acyl-group to the sn-2 position of the glycerol backbone. PA is then transferred to the inner mitochondrial membrane to continue cardiolipin synthesis. Fourth, magnesium-dependent phosphatidate cytidylyltransferase catalyzes the conversion of PA into CDP-diacylglycerol. Fifth, CDP-diacylglycerol--glycerol-3-phosphate 3-phosphatidyltransferase synthesizes phosphatidylglycerophosphate (PGP). Sixth, phosphatidylglycerophosphatase and protein-tyrosine phosphatase dephosphorylates PGP to form phosphatidylglycerol (PG). Last, cardiolipin synthase catalyzes the synthesis of cardiolipin by transferring a phosphatidyl group from a second CDP-diacylglycerol to PG. It requires a divalent metal cation cofactor. Newly synthesized cardiolipins undergo remodeling, a process carried out by the enzyme tafazzin. A mutated tafazzin gene disrupts this post-synthetic remodeling and causes Barth syndrome (BTHS), an X-linked human disease (PMID: 16973164). BTHS patients seem to lack acyl specificity and consequently, many potential cardiolipin species can exist (PMID: 16226238).

## References
PMID 16678169, PMID 21173190, PMID 22409430, PMID 18238778, PMID 16460752, PMID 24549054, PMID 7772607, PMID 14702039, PMID 17974005